sboModelWorkspacePreProteins (franciscozorrilla/Chalmers-iGEM2018): Amino sugar and nucleotide sugar metabolism
Organism: an organism or community that the file does not name
21 reactions and 31 genes.

1. galactokinase (r_0458), EC 2.7.1.6
   ATP + D-galactose → ADP + alpha-D-galactose 1-phosphate + H+  (cytoplasm)
   Genes: KQC44958.1 or KQC45437.1
   Note: Reaction included by getModelFromHomology

2. galactose-1-phosphate uridylyltransferase (r_0459), EC 2.7.7.12
   alpha-D-galactose 1-phosphate + H+ + UTP → diphosphate + UDP-D-galactose  (cytoplasm)
   Genes: KQC45435.1
   Note: Reaction included by getModelFromHomology

3. UDPglucose 4-epimerase (r_1070), EC 5.1.3.2, 5.1.3.3
   UDP-D-glucose ⇌ UDP-D-galactose  (cytoplasm)
   Genes: KQC41284.1 or KQC43368.1 or KQC45436.1
   Note: Reaction included by getModelFromHomology

4. UDPglucose--hexose-1-phosphate uridylyltransferase (r_1071), EC 2.7.7.12
   alpha-D-galactose 1-phosphate + UDP-D-glucose ⇌ D-glucose 1-phosphate + UDP-D-galactose  (cytoplasm)
   Genes: KQC45435.1
   Note: Reaction included by getModelFromHomology

5. phosphoglucomutase (r_0888), EC 5.4.2.2
   D-glucose 6-phosphate ⇌ D-glucose 1-phosphate  (cytoplasm)
   Genes: KQC41859.1 or KQC42744.1
   Note: Reaction included by getModelFromHomology

6. UTP-glucose-1-phosphate uridylyltransferase (r_1084), EC 2.7.7.9
   D-glucose 1-phosphate + H+ + UTP ⇌ diphosphate + UDP-D-glucose  (cytoplasm)
   Genes: KQC42663.1 or KQC43584.1
   Note: Reaction included by getModelFromHomology

7. hexokinase (D-fructose:ATP) (r_0533), EC 2.7.1.1
   ATP + D-fructose → ADP + D-fructose 6-phosphate + H+  (cytoplasm)
   Genes: KQC42513.1 or KQC44095.1 or KQC44107.1 or KQC44498.1 or KQC45299.1
   Note: Reaction included by getModelFromHomology

8. glucose-6-phosphate isomerase (r_0467), EC 5.3.1.9
   D-glucose 6-phosphate ⇌ D-fructose 6-phosphate  (cytoplasm)
   Genes: KQC45597.1
   Note: Reaction included by getModelFromHomology

9. glutamine-fructose-6-phosphate transaminase (r_0477), EC 2.6.1.16
   D-fructose 6-phosphate + L-glutamine → alpha-D-glucosamine 6-phosphate + L-glutamate  (cytoplasm)
   Genes: KQC41840.1 or KQC42725.1
   Note: Reaction included by getModelFromHomology

10. N-acetylglucosamine-6-phosphate synthase (r_0760), EC 2.3.1.4
   acetyl-CoA + alpha-D-glucosamine 6-phosphate ⇌ CoA + H+ + N-acetyl-D-glucosamine 6-phosphate  (cytoplasm)
   Genes: KQC44172.1
   Note: Reaction included by getModelFromHomology

11. phosphoacetylglucosamine mutase (r_0882), EC 5.4.2.3
   N-acetyl-D-glucosamine 6-phosphate ⇌ N-acetyl-alpha-D-glucosamine 1-phosphate  (cytoplasm)
   Genes: KQC44261.1
   Note: Reaction included by getModelFromHomology

12. UDP-N-acetylglucosamine diphosphorylase (r_1069), EC 2.7.7.23
   H+ + N-acetyl-alpha-D-glucosamine 1-phosphate + UTP ⇌ diphosphate + UDP-N-acetyl-alpha-D-glucosamine  (cytoplasm)
   Genes: KQC45054.1
   Note: Reaction included by getModelFromHomology

13. chitin synthase (r_0272), EC 2.4.1.16
   UDP-N-acetyl-alpha-D-glucosamine → chitin + H+ + UDP  (cytoplasm)
   Genes: KQC41519.1 or KQC45440.1 or KQC45441.1 or KQC45454.1
   Note: Reaction included by getModelFromHomology

14. chitin deacetylase (r_0271), EC 3.5.1.41
   chitin [cytoplasm] + H2O [cytoplasm] → acetate [cytoplasm] + chitosan [cell envelope] + H+ [cytoplasm]
   Genes: KQC42391.1 or KQC42392.1
   Note: Reaction included by getModelFromHomology

15. phosphoglucosamine mutase (r_0890), EC 5.4.2.3
   alpha-D-glucosamine 1-phosphate ⇌ alpha-D-glucosamine 6-phosphate  (cytoplasm)
   Genes: KQC44261.1
   Note: Reaction included by getModelFromHomology

16. mannose-6-phosphate isomerase (r_0723), EC 5.3.1.8
   D-mannose 6-phosphate ⇌ D-fructose 6-phosphate  (cytoplasm)
   Genes: KQC44313.1
   Note: Reaction included by getModelFromHomology

17. hexokinase (D-glucose:ATP) (r_0534), EC 2.7.1.1, 2.7.1.2
   ATP + D-glucose → ADP + D-glucose 6-phosphate + H+  (cytoplasm)
   Genes: KQC42513.1 or KQC44095.1 or KQC44107.1 or KQC44498.1 or KQC45299.1
   Note: Reaction included by getModelFromHomology

18. hexokinase (D-mannose:ATP) (r_0535), EC 2.7.1.1
   ATP + D-mannose → ADP + D-mannose 6-phosphate + H+  (cytoplasm)
   Genes: KQC42513.1 or KQC44095.1 or KQC44107.1 or KQC44498.1 or KQC45299.1
   Note: Reaction included by getModelFromHomology

19. phosphomannomutase (r_0902), EC 5.4.2.8
   D-mannose 1-phosphate ⇌ D-mannose 6-phosphate  (cytoplasm)
   Genes: KQC44199.1
   Note: Reaction included by getModelFromHomology

20. mannose-1-phosphate guanylyltransferase (r_0722), EC 2.7.7.13
   D-mannose 1-phosphate + GTP + H+ → diphosphate + GDP-alpha-D-mannose  (cytoplasm)
   Genes: KQC45011.1
   Note: Reaction included by getModelFromHomology

21. phosphopentomutase (r_0907), EC 5.4.2.2, 5.4.2.7
   alpha-D-ribose 1-phosphate(2-) ⇌ ribose-5-phosphate  (cytoplasm)
   Genes: KQC41859.1 or KQC42024.1 or KQC42744.1
   Note: Reaction included by getModelFromHomology

Genes: KQC42391.1, KQC42392.1, KQC41519.1, KQC45440.1, KQC45441.1, KQC45454.1, KQC44958.1, KQC45437.1, KQC45435.1, KQC45597.1, KQC41840.1, KQC42725.1, KQC42513.1, KQC44095.1, KQC44107.1, KQC44498.1, KQC45299.1, KQC45011.1, KQC44313.1, KQC44172.1, KQC44261.1, KQC41859.1, KQC42744.1, KQC44199.1, KQC42024.1, KQC45054.1, KQC41284.1, KQC43368.1, KQC45436.1, KQC42663.1, KQC43584.1